Pathway: Sulfur cycle - Arthrobacter sp. NyZ413
KEGG pathway artn01320
Organism: Arthrobacter sp. NyZ413 (Prokaryotes > Bacteria > Actinomycetota > Arthrobacter)
Projected from a reference pathway through KEGG orthologs, so not all of it need apply to this organism.
Class: Pathway map

Assimilatory sulfate reduction, sulfate => H2S (module M00176, partly present):
1. Sulfate => Adenylyl sulfate. ATP + Sulfate <=> Diphosphate + Adenylyl sulfate (R00529, EC 2.7.7.4). Catalysed by sulfate adenylyltransferase subunit 1: ABCW42_16185; sulfate adenylyltransferase subunit 2: cysD (ABCW42_16190).
2. Adenylyl sulfate => 3'-Phosphoadenylyl sulfate. Reaction R00509. No gene is listed for this step.
3. 3'-Phosphoadenylyl sulfate => Sulfite. Thioredoxin + 3'-Phosphoadenylyl sulfate <=> Thioredoxin disulfide + Sulfite + Adenosine 3',5'-bisphosphate (R02021, EC 1.8.4.8). Catalysed by phosphoadenosine phosphosulfate reductase: ABCW42_16195.
4. Sulfite => Hydrogen sulfide. Hydrogen sulfide + 6 Oxidized ferredoxin + 3 H2O <=> Sulfite + 6 Reduced ferredoxin + 6 H+ (R00859, EC 1.8.7.1). Catalysed by sulfite reductase (ferredoxin): ABCW42_16200.

Modules complete in this genome:
  Cysteine biosynthesis, serine => cysteine (M00021)
